Folate biosynthesis in Furfurilactobacillus rossiae DSM 15814
Subsystem of Lactobacillus rossiae DSM 15814 (Tjmoutinho/Lactobacillus), a genome-scale metabolic model of Furfurilactobacillus rossiae DSM 15814. It holds 9 reactions and 7 genes.
The model file names no subsystems; reactions are grouped by the subsystem or pathway that their identifiers have in BiGG, VMH, KEGG or MetaCyc, so a group may be only a fragment of its pathway.

reaction | equation | compartment | EC | gene rule | PMID
rxn02201_c: 2-amino-4-hydroxy-6-hydroxymethyl-7,8-dihydropteridine-diphosphate:4-aminobenzoate 2-amino-4-hydroxydihydropteridine-6-methenyltransferase | ABEE + 2-Amino-4-hydroxy-6-hydroxymethyl-7-8-dihydropteridinediphosphate => PPi + H+ + Dihydropteroate | cytosol | 2.5.1.15 | 1114972_._3_._peg_._203 | -
rxn02200_c: 2-amino-4-hydroxy-6-hydroxymethyl-7,8-dihydropteridine:4-aminobenzoate 2-amino-4-hydroxydihydropteridine-6-methenyltransferase | ABEE + 6-hydroxymethyl dihydropterin <=> H2O + Dihydropteroate | cytosol | 2.5.1.15 | 1114972_._3_._peg_._203 | -
rxn01603_c: 7,8-dihydropteroate:L-glutamate ligase (ADP-forming) | ATP + L-Glutamate + Dihydropteroate => ADP + Phosphate + H+ + Dihydrofolate | cytosol | 6.3.2.12, 6.3.2.17 | (1114972_._3_._peg_._201 or 1114972_._3_._peg_._2399) and (1114972_._3_._peg_._201 or 1114972_._3_._peg_._2399) | -
rxn02504_c: 2-amino-4-hydroxy-6-(D-erythro-1,2,3-trihydroxypropyl)-7,8-dihydropteridine glycolaldehyde-lyase | Dihydroneopterin <=> Glycolaldehyde + 6-hydroxymethyl dihydropterin | cytosol | 4.1.2.25 | 1114972_._3_._peg_._198 | -
rxn00302_c: GTP 8,9-hydrolase | H2O + GTP => Formamidopyrimidine nucleoside triphosphate | cytosol | 3.5.4.16 | 1114972_._3_._peg_._200 or (1114972_._3_._peg_._1324 or 1114972_._3_._peg_._2038) | -
rxn03419_c: formamidopyrimidine nucleoside triphosphate amidohydrolase | H2O + Formamidopyrimidine nucleoside triphosphate <=> Formate + H+ + 2,5-Diaminopyrimidine nucleoside triphosphate | cytosol | 3.5.4.16 | 1114972_._3_._peg_._200 or (1114972_._3_._peg_._1324 or 1114972_._3_._peg_._2038) | -
rxn03421_c: 2,5-Diaminopyrimidine nucleoside triphosphate mutase | 2,5-Diaminopyrimidine nucleoside triphosphate <=> 2,5-Diamino-6-(5'-triphosphoryl-3',4'-trihydroxy-2'-oxopentyl)- amino-4-oxopyrimidine | cytosol | 3.5.4.16 | 1114972_._3_._peg_._200 or (1114972_._3_._peg_._1324 or 1114972_._3_._peg_._2038) | -
rxn03174_c: 2-Amino-4-hydroxy-6-(erythro-1,2,3-trihydroxypropyl) dihydropteridine triphosphate hydrolase | 2,5-Diamino-6-(5'-triphosphoryl-3',4'-trihydroxy-2'-oxopentyl)- amino-4-oxopyrimidine => H2O + 7,8-Dihydroneopterin 3'-triphosphate | cytosol | 3.5.4.16 | 1114972_._3_._peg_._200 or (1114972_._3_._peg_._1324 or 1114972_._3_._peg_._2038) | -
rxn00689_c: Tetrahydrofolate:L-glutamate gamma-ligase (ADP-forming) | ATP + L-Glutamate + Tetrahydrofolate => ADP + Phosphate + H+ + THF-L-glutamate | cytosol | 6.3.2.17 | (1114972_._3_._peg_._201 or 1114972_._3_._peg_._2399) and (1114972_._3_._peg_._201 or 1114972_._3_._peg_._2399) | -

Genes: 1114972_._3_._peg_._203, 1114972_._3_._peg_._198, 1114972_._3_._peg_._200, 1114972_._3_._peg_._1324, 1114972_._3_._peg_._2038, 1114972_._3_._peg_._201, 1114972_._3_._peg_._2399